One subsystem of B. fragilis ATCC 25285 (complicatedZ/CGP), a genome-scale metabolic model of an organism or community that the file does not name: 14 reactions and 14 genes.
The model file names no subsystems; reactions are grouped by the subsystem or pathway that their identifiers have in BiGG, VMH, KEGG or MetaCyc, so a group may be only a fragment of its pathway.

- ATP + L-Glutamate -> ADP + L-Glutamyl 5-phosphate in the cytosol. ATP:L-glutamate 5-phosphotransferase (EC 2.7.2.11), encoded by IDFEBDIA_00424.
- NADPH + H+ + L-Glutamyl 5-phosphate -> NADP + Phosphate + L-Glutamate5-semialdehyde in the cytosol. L-glutamate-5-semialdehyde:NADP+ 5-oxidoreductase (phosphorylating) (EC 1.2.1.41), encoded by IDFEBDIA_00423.
- L-Glutamate5-semialdehyde -> H2O + H+ + 1-Pyrroline-5-carboxylate in the cytosol. L-glutamate 5-semialdehyde dehydratase (spontaneous), no gene assigned.
- NADP + L-Proline <-> NADPH + 2 H+ + 1-Pyrroline-5-carboxylate in the cytosol. L-Proline:NADP+ 5-oxidoreductase (EC 1.5.1.2), encoded by IDFEBDIA_00459.
- NAD + L-Proline <-> NADH + 2 H+ + 1-Pyrroline-5-carboxylate in the cytosol. L-Proline:NAD+ 5-oxidoreductase (EC 1.5.1.2), encoded by IDFEBDIA_00459.
- H+ + Carbamoylphosphate + N2-Succinyl-L-ornithine -> Phosphate + N-Succinyl-L-citrulline in the cytosol. carbamoyl-phosphate:N2-succinyl-L-ornithine carbamoyltransferase (EC 2.1.3.11), encoded by IDFEBDIA_00420.
- L-Arginine + H+ -> CO2 + Agmatine in the cytosol. L-arginine carboxy-lyase (agmatine-forming) (EC 4.1.1.19), encoded by IDFEBDIA_00187.
- H2O + Agmatine -> NH3 + N-Carbamoylputrescine in the cytosol. Agmatine iminohydrolase (EC 3.5.3.12), encoded by IDFEBDIA_02423.
- H2O + 2 H+ + N-Carbamoylputrescine -> CO2 + NH3 + Putrescine in the cytosol. N-Carbamoylputrescine amidohydrolase (EC 3.5.1.53), encoded by IDFEBDIA_02422.
- NADPH + H+ + Putrescine + L-Aspartate4-semialdehyde <-> H2O + NADP + (2S)-2-amino-5-[(3-aminopropyl)amino]pentanoate in the cytosol. carboxyspermidine:NADP+ oxidoreductase (EC 1.5.1.-, 1.5.1.43), encoded by IDFEBDIA_01128.
- H+ + (2S)-2-amino-5-[(3-aminopropyl)amino]pentanoate -> CO2 + Spermidine in the cytosol. carboxyspermidine carboxy-lyase (spermidine-forming) (EC 4.1.1.-, 4.1.1.96), encoded by IDFEBDIA_02528.
- NADPH + H+ + n-acetylglutamyl-phosphate -> NADP + Phosphate + 2-Acetamido-5-oxopentanoate in the cytosol. N-acetyl-L-glutamate-5-semialdehyde:NADP+ 5-oxidoreductase (phosphrylating) (EC 1.2.1.38), encoded by IDFEBDIA_00461.
- Acetyl-CoA + L-Glutamate -> CoA + H+ + N-Acetyl-L-glutamate in the cytosol. Acetyl-CoA:L-glutamate N-acetyltransferase (EC 2.3.1.1), encoded by IDFEBDIA_03480 or IDFEBDIA_02608 or IDFEBDIA_03619.
- H2O + 4-Guanidinobutanamide -> NH3 + 4-Guanidinobutanoate in the cytosol. 4-Guanidinobutanamide amidohydrolase (EC 3.5.1.4), encoded by IDFEBDIA_02422 or IDFEBDIA_02939.

Subsystem: Arginine and proline metabolism